# Phosphatidylethanolamine Biosynthesis PE(20:3(8Z,11Z,14Z)/18:3(6Z,9Z,12Z)) (SMP0015528, PW016400)

Organism: Homo sapiens
Category: Metabolic

## Summary
Phosphatidylethanolamines (PE) are a class of phospholipids that incorporate a phosphoric acid headgroup into a diacylglycerol backbone. They are the second most abundant phospholipid in eukaryotic cell membranes, and contrary to phosphatidylcholine, it is concentrated with phosphatidylserine in the cell membrane's inner leaflet. In Homo sapiens, there exist two phosphatidylethanolamine biosynthesis pathways. In the visualization, all enzymes that are dark green in colour are membrane-localized. The first pathway synthesizes phosphatidylethanolamine from ethanolamine via the Kennedy pathway. First, the cytosol-localized enzyme choline/ethanolamine kinase catalyzes the conversion of choline into phosphocholine. Second, choline-phosphate cytidylyltransferase, localized to the endoplasmic reticulum membrane, catalyzes the conversion of phosphocholine to CDP-choline. Last, choline/ethanolaminephosphotransferase catalyzes phosphatidylcholine biosynthesis from CDP-choline. It requires either magnesium or manganese ions as cofactors. Phosphatidylethanolamine is also synthesized from phosphatidylserine at the mitochondrial inner membrane by phosphatidylserine decarboxylase. Phosphatidylserine, itself, is synthesized using a base-exchange reaction with phosphatidylcholine. This reaction is catalyzed by phosphatidylserine synthase which is located in the endoplasmic reticulum membrane.

## Proteins
Phosphatidylserine synthase 1 (PTDSS1, P48651); Phosphatidylserine decarboxylase proenzyme (PISD, Q9UG56); Ethanolamine-phosphate cytidylyltransferase (PCYT2, Q99447); Choline/ethanolaminephosphotransferase 1 (CEPT1, Q9Y6K0); Choline kinase alpha (CHKA, P35790)

## Metabolites
Adenosine diphosphate; Adenosine triphosphate; CDP-Ethanolamine; Carbon dioxide; Choline; Cytidine monophosphate; Cytidine triphosphate; DG(20:3(8Z,11Z,14Z)/18:3(6Z,9Z,12Z)/0:0); Ethanolamine; Hydrogen Ion; L-Serine; O-Phosphoethanolamine; PC(20:3(8Z,11Z,14Z)/18:3(6Z,9Z,12Z)); PE(20:3(8Z,11Z,14Z)/18:3(6Z,9Z,12Z)); PS(20:3(8Z,11Z,14Z)/18:3(6Z,9Z,12Z)); Pyrophosphate

## Reactions and transport
1. PC(20:3(8Z,11Z,14Z)/18:3(6Z,9Z,12Z)) + L-Serine => Choline + PS(20:3(8Z,11Z,14Z)/18:3(6Z,9Z,12Z)); enzyme: Phosphatidylserine synthase 1 (PTDSS1); EC 2.7.8.-
2. PS(20:3(8Z,11Z,14Z)/18:3(6Z,9Z,12Z)) => Carbon dioxide + PE(20:3(8Z,11Z,14Z)/18:3(6Z,9Z,12Z)); enzyme: Phosphatidylserine decarboxylase proenzyme (PISD)
3. Ethanolamine + Adenosine triphosphate => Adenosine diphosphate + Hydrogen Ion + O-Phosphoethanolamine; enzyme: Choline kinase alpha (CHKA); EC 2.7.1.82
4. Cytidine triphosphate + O-Phosphoethanolamine => CDP-Ethanolamine + Pyrophosphate; enzyme: Ethanolamine-phosphate cytidylyltransferase (PCYT2); EC 2.7.7.14
5. CDP-Ethanolamine + DG(20:3(8Z,11Z,14Z)/18:3(6Z,9Z,12Z)/0:0) => Cytidine monophosphate + PE(20:3(8Z,11Z,14Z)/18:3(6Z,9Z,12Z)); enzyme: Choline/ethanolaminephosphotransferase 1 (CEPT1)

## Linked pathways
Phosphatidylcholine Biosynthesis via PC(20:3(8Z,11Z,14Z)/18:3(6Z,9Z,12Z))

## References
PMID 22791820, PMID 10893425, PMID 19915674, PMID 1618328, PMID 16554811, PMID 15489334, PMID 9083101, PMID 14702039